One subsystem of Published model iMB745, a genome-scale metabolic model of Methanosarcina acetivorans C2A: 1 reaction and 1 gene.
The model file names no subsystems; reactions are grouped by the subsystem or pathway that their identifiers have in BiGG, VMH, KEGG or MetaCyc, so a group may be only a fragment of its pathway.

1. Biotin acetyl CoA carboxylase ligase, EC 6.2.1.11, 6.3.4.10, 6.3.4.11
   atp + btn + h => btamp + ppi  (cytoplasm)
   Genes: MA_RS03550

Subsystem: Biotin metabolism